(lab-llac1363)-(Lactococcus_lactis_MG1363).seqplus (SystemsBioinformatics/cbmpy-metadraft): GENE ASSOCIATION: ( llmg 0375 or llmg 0376 )PROTEIN CLASS: PROTEIN ASSOCIATION: ( CycA ) or ( CycA2 )
Organism: an organism or community that the file does not name
3 reactions and 2 genes.

1. D serine transport inout via proton symport (SER_Dt6)
   H [extra_organism] + D Serine [extra_organism] <=> D Serine [cytosol] + H [cytosol]
   Genes: LLMG_RS01925 or LLMG_RS01930

2. glycine transport inout via proton symport (GLYt6)
   Glycine [extra_organism] + H [extra_organism] <=> H [cytosol] + Glycine [cytosol]
   Genes: LLMG_RS01925 or LLMG_RS01930

3. D alanine transport inout via proton symport (ALA_Dt6)
   D Alanine [extra_organism] + H [extra_organism] <=> D Alanine [cytosol] + H [cytosol]
   Genes: LLMG_RS01925 or LLMG_RS01930